Citrate cycle (TCA cycle) in an organism or community that the file does not name
Subsystem of gapfilled_cpd15432_c0 (C-CoMP-STC/GEM-mit1002), a genome-scale metabolic model of an organism or community that the file does not name. It holds 12 reactions and 12 genes.
The model file names no subsystems; reactions are grouped by the subsystem or pathway that their identifiers have in BiGG, VMH, KEGG or MetaCyc, so a group may be only a fragment of its pathway.

reaction | equation | compartment | EC | gene rule | PMID
rxn00248_c0: (S)-malate:NAD+ oxidoreductase | NAD + L-Malate <-> NADH + Oxaloacetate + H+ | cytosol | 1.1.1.299, 1.1.1.37 | 3380 | -
rxn00256_c0: acetyl-CoA:oxaloacetate C-acetyltransferase (thioester-hydrolysing) | H2O + Acetyl-CoA + Oxaloacetate -> CoA + H+ + Citrate | cytosol | 2.3.3.1, 2.3.3.16, 2.3.3.3 | 1864 | -
rxn00974_c0: citrate hydro-lyase (cis-aconitate-forming) | Citrate <-> H2O + cis-Aconitate | cytosol | 4.2.1.3, 4.2.1.4 | 747 or 754 or 362 | -
rxn01388_c0: isocitrate hydro-lyase (cis-aconitate-forming) | Isocitrate <-> H2O + cis-Aconitate | cytosol | 4.2.1.3 | 747 or 754 or 362 | -
rxn00285_c0: Succinate:CoA ligase (ADP-forming) | ATP + CoA + Succinate -> ADP + Phosphate + Succinyl-CoA | cytosol | 6.2.1.5 | 1872 and 1871 | -
rxn01872_c0: succinyl-CoA:enzyme N6-(dihydrolipoyl)lysine S-succinyltransferase | Succinyl-CoA + Dihydrolipoamide <-> CoA + S-Succinyldihydrolipoamide | cytosol | 2.3.1.61 | 1870 | -
rxn02376_c0: 3-Carboxy-1-hydroxypropyl-ThPP:lipoamde | Lipoamide + 3-Carboxy-1-hydroxypropyl-ThPP <-> TPP + S-Succinyldihydrolipoamide | cytosol | 1.2.4.2 | 1869 | -
rxn00441_c0: 2-Oxoglutarate:Thiamin diphosphate 2-oxidoreductase(decarboxylating | 2-Oxoglutarate + TPP + H+ -> CO2 + 3-Carboxy-1-hydroxypropyl-ThPP | cytosol | 1.2.4.2 | 1869 | -
rxn00799_c0: (S)-malate hydro-lyase (fumarate-forming) | L-Malate <-> H2O + Fumarate | cytosol | 4.2.1.2 | 1930 or 3061 | -
rxn01387_c0: Isocitrate:NADP+ oxidoreductase (decarboxylating) | NADP + Isocitrate <-> NADPH + H+ + Oxalosuccinate | cytosol | 1.1.1.42 | 1754 | -
rxn00199_c0: oxalosuccinate carboxy-lyase (2-oxoglutarate-forming) | H+ + Oxalosuccinate -> CO2 + 2-Oxoglutarate | cytosol | 1.1.1.42, 4.1.1.- | 1754 | -
rxn00505_c0: Isocitrate:NAD+ oxidoreductase (decarboxylating) | NAD + Isocitrate -> NADH + CO2 + 2-Oxoglutarate | cytosol | 1.1.1.286, 1.1.1.41 | - | -

Genes: 1754, 1869, 1870, 3380, 1872, 1871, 1930, 3061, 747, 754, 362, 1864